One subsystem of BiGG (Jingyi-Cai/OptME), a genome-scale metabolic model of an organism or community that the file does not name: 4 reactions.
The model file names no subsystems; reactions are grouped by the subsystem or pathway that their identifiers have in BiGG, VMH, KEGG or MetaCyc, so a group may be only a fragment of its pathway.

1. Hydroxybenzoate nonaprenyltransferase
   4-Hydroxybenzoate + All-trans-Nonaprenyl diphosphate -> 3-Nonaprenyl-4-hydroxybenzoate + Diphosphate  (cytosol)

2. Nonaprenyl-hydroxybenzoate decarboxylase
   3-Nonaprenyl-4-hydroxybenzoate + S-Adenosyl-L-methionine + H2O + NAD+ -> 2-Methyl-6-solanyl-1,4-benzoquinol + S-Adenosyl-L-homocysteine + CO2 + H+ + NADH  (cytosol)

3. S-adenosyl-L-methionine:2-methyl-6-solanyl-1,4-benzoquinol C3  methyltransferase
   2-Methyl-6-solanyl-1,4-benzoquinol + S-Adenosyl-L-methionine -> S-Adenosyl-L-homocysteine + H+ + Plastoquinol  (cytosol)

4. S-adenosyl-L-methionine:2-methyl-6-solanyl-1,4-benzoquinol C3-methyltransferase
   2-Methyl-6-solanyl-1,4-benzoquinol + S-Adenosyl-L-methionine -> S-Adenosyl-L-homocysteine + H+ + Plastoquinol  (chloroplast)

Subsystem: Plastoquinol biosynthesis